Path2Models BMID000000140678: Vitamin B6 metabolism
Organism: Brevibacillus brevis (strain 47 / JCM 6285 / NBRC 100599)
10 reactions and 5 genes.
The model assigns no subsystems; reactions are grouped by the KEGG pathway of their KEGG reaction, so a group may be only a fragment of its pathway. Arrows are two-way because the pipeline did not curate directions.

1. ATP:pyridoxal 5'-phosphotransferase, EC 2.7.1.35
   H(+) + pyridoxamine 5'-phosphate(1-) + ADP <=> ATP + pyridoxaminium(1+)  (intracellular)
   Genes: BBR47_39230 or MetaCyc_GHYS_4054_MONOMER

2. pyridoxamine-5'-phosphate phosphohydrolase, EC 3.1.3.74
   H2O + pyridoxamine 5'-phosphate(1-) <=> pyridoxaminium(1+) + phosphate  (intracellular)
   Genes: BBR47_39230

3. ATP:pyridoxine 5'-phosphotransferase, EC 2.7.1.-, 2.7.1.35
   H(+) + pyridoxine 5'-phosphate(2-) + ADP <=> ATP + pyridoxine  (intracellular)
   Genes: BBR47_39230

4. pyridoxine-5'-phosphate phosphohydrolase, EC 3.1.3.74
   H2O + pyridoxine 5'-phosphate(2-) <=> pyridoxine + phosphate  (intracellular)
   Genes: BBR47_39230

5. O-Phospho-4-hydroxy-L-threonine phospho-lyase (adding water), EC 4.2.3.1
   H2O + 4-(phosphonooxy)-L-threonine <=> 4-hydroxy-L-threonine + phosphate  (intracellular)
   Genes: BBR47_18550

6. Pyridoxamine-5'-phosphate:oxygen oxidoreductase (deaminating), EC 1.4.3.5
   H2O + pyridoxamine 5'-phosphate(1-) + dioxygen <=> NH4(+) + pyridoxal 5'-phosphate + hydrogen peroxide  (intracellular)

7. Pyridoxal 5-phosphate synthase, EC 4.3.3.6
   H(+) + pyridoxal 5'-phosphate + 3 H2O + L-glutamate + phosphate <=> D-ribulose 5-phosphate(2-) + L-glutamine zwitterion + D-glyceraldehyde 3-phosphate  (intracellular)
   Genes: BBR47_00170 or BBR47_00160

8. ATP:pyridoxal 5'-phosphotransferase, EC 2.7.1.35
   H(+) + pyridoxal 5'-phosphate + ADP <=> ATP + pyridoxal  (intracellular)
   Genes: BBR47_39230 or MetaCyc_GHYS_4054_MONOMER

9. pyridoxal-5'-phosphate phosphohydrolase, EC 3.1.3.74
   pyridoxal + phosphate <=> pyridoxal 5'-phosphate + H2O  (intracellular)
   Genes: BBR47_39230

10. Pyridoxine 5-phosphate:oxygen oxidoreductase, EC 1.4.3.5
   dioxygen + pyridoxine 5'-phosphate(2-) <=> pyridoxal 5'-phosphate + hydrogen peroxide  (intracellular)